504_or_mb1_mdr_rdr_dp_mb2_lib_bz_fix (JorgeAEP/JorgeEspejel_MasterThesis): Glyoxylate Metabolism
Organism: an organism or community that the file does not name
4 reactions and 6 genes.
The model file names no subsystems; reactions are grouped by the subsystem or pathway that their identifiers have in BiGG, VMH, KEGG or MetaCyc, so a group may be only a fragment of its pathway.

- 2 Glyoxylate + H+ => 2-Hydroxy-3-oxopropanoate + CO2 in the cytosol. Glyoxalate carboligase (EC 4.1.1.47), encoded by BJFLDI_05875.
- ATP + (R)-Glycerate => 3-Phospho-D-glycerate + ADP + H+ in the cytosol. Glycerate kinase (EC 2.7.1.31), no gene assigned.
- Glyoxylate + H+ + Nicotinamide adenine dinucleotide - reduced => Glycolate + Nicotinamide adenine dinucleotide in the cytosol. Glycolate dehydrogenase (NAD) (EC 1.1.1.26, 1.1.1.29, 1.1.1.79), encoded by BJFLDI_02424 or BJFLDI_03066 or BJFLDI_03885 or BJFLDI_05016.
- Glyoxylate + H+ + Nicotinamide adenine dinucleotide phosphate - reduced => Glycolate + Nicotinamide adenine dinucleotide phosphate in the cytosol. Glycolate dehydrogenase (NADP) (EC 1.1.1.79), encoded by BJFLDI_02424 or BJFLDI_05878.

Genes: BJFLDI_05875, BJFLDI_02424, BJFLDI_03066, BJFLDI_03885, BJFLDI_05016, BJFLDI_05878